filtered-Reactions.tbl (DriesClose/Validation-PaRMMoSaHN): L-threonine degradation I
Organism: an organism or community that the file does not name
3 reactions and 6 genes.

1. L-serine ammonia-lyase, EC 4.3.1.17, 4.2.1.13
   L-Serine => Pyruvate + NH3  (cytosol)
   Genes: OCPOBL_03945 and OCPOBL_03950

2. L-threonine ammonia-lyase (2-oxobutanoate-forming), EC 4.3.1.19, 4.2.1.16
   L-Threonine => NH3 + 2-Oxobutyrate  (cytosol)
   Genes: OCPOBL_05135

3. ATP:branched-chain-fatty-acid 1-phosphotransferase, EC 2.7.2.7, 2.7.2.1, 2.7.2.15, 2.7.2.14
   H+ + ATP + Isobutyrate <=> ADP + 2-Methylpropionyl phosphate  (cytosol)
   Genes: OCPOBL_05090 or OCPOBL_18940 or OCPOBL_21670